ARA (lmarmiesse/TIMViz): sucrose degradation VI (anaerobic)
Organism: Arabidopsis thaliana
19 reactions and 154 genes.

- β-D-fructofuranose + ATP → H+ + ADP + D-fructose 6-phosphate in the cytosol. fructokinase (EC 2.7.1.4), encoded by HXK2 or AT1G06020 or AT1G50390 or AT5G51830 or AT2G31390 or AT3G59480 or AT1G06030 or AT4G10260 or FLN2 or AT1G66430 or FLN1 or HKL3 or ATHXK4 or HKL1 or HXK3 or HXK1 or HXK2 or AT1G06020 or AT1G50390 or AT5G51830 or AT2G31390 or AT3G59480 or AT1G06030 or AT4G10260 or FLN2 or AT1G66430 or FLN1 or HKL3 or ATHXK4 or HKL1 or HXK3 or HXK1.
- D-fructose 6-phosphate + ATP → H+ + ADP + fructose-1,6-bisphosphate in the cytosol. 6PFRUCTPHOS-RXN (EC 2.7.1.11), encoded by PFK2 or PFK5 or GQT-2054 or PFK7 or PFK4 or PFK1 or PFK6 or PFK3 or PFK2 or PFK5 or GQT-2054 or PFK7 or PFK4 or PFK1 or PFK6 or PFK3 or PFK2 or PFK5 or GQT-2054 or PFK7 or PFK4 or PFK1 or PFK6 or PFK3 or PFK2 or PFK5 or GQT-2054 or PFK7 or PFK4 or PFK1 or PFK6 or PFK3.
- fructose-1,6-bisphosphate ⇌ dihydroxyacetone phosphate + D-glyceraldehyde 3-phosphate in the cytosol. F16ALDOLASE-RXN (EC 4.1.2.13), encoded by FBA6 or FBA1 or FBA2 or FBA8 or FBA4 or GQT-2817 or GQT-2393 or GQT-2338 or GQT-2337 or GQT-1888 or GQT-1484 or FBA5 or FBA7 or PDE345 or FBA6 or FBA1 or FBA2 or FBA8 or FBA4 or GQT-2817 or GQT-2393 or GQT-2338 or GQT-2337 or GQT-1888 or GQT-1484 or FBA5 or FBA7 or PDE345 or FBA6 or FBA1 or FBA2 or FBA8 or FBA4 or GQT-2817 or GQT-2393 or GQT-2338 or GQT-2337 or GQT-1888 or GQT-1484 or FBA5 or FBA7 or PDE345 or FBA6 or FBA1 or FBA2 or FBA8 or FBA4 or GQT-2817 or GQT-2393 or GQT-2338 or GQT-2337 or GQT-1888 or GQT-1484 or FBA5 or FBA7 or PDE345 or FBA6 or FBA1 or FBA2 or FBA8 or FBA4 or GQT-2817 or GQT-2393 or GQT-2338 or GQT-2337 or GQT-1888 or GQT-1484 or FBA5 or FBA7 or PDE345 or FBA6 or FBA1 or FBA2 or FBA8 or FBA4 or GQT-2817 or GQT-2393 or GQT-2338 or GQT-2337 or GQT-1888 or GQT-1484 or FBA5 or FBA7 or PDE345.
- D-glyceraldehyde 3-phosphate ⇌ dihydroxyacetone phosphate in the cytosol. TRIOSEPISOMERIZATION-RXN (EC 5.3.1.1), encoded by GQT-2652 or TPI or TIM or GQT-2652 or TPI or TIM or GQT-2652 or TPI or TIM or GQT-2652 or TPI or TIM or GQT-2652 or TPI or TIM or GQT-2652 or TPI or TIM.
- NAD+ + D-glyceraldehyde 3-phosphate + pI ⇌ H+ + NADH + 1,3-bisphospho-D-glycerate in the cytosol. GAPOXNPHOSPHN-RXN (EC 1.2.1.12), encoded by PRK or GAPC2 or CP12-2 or GQT-2695 or GQT-2594 or GAPA-2 or GAPA or GAPB or GAPA-2 or GAPB or GAPA or GAPC1 or GAPCP-1 or GAPCP-2 or PRK or GAPC2 or CP12-2 or GQT-2695 or GQT-2594 or GAPA-2 or GAPA or GAPB or GAPA-2 or GAPB or GAPA or GAPC1 or GAPCP-1 or GAPCP-2 or PRK or GAPC2 or CP12-2 or GQT-2695 or GQT-2594 or GAPA-2 or GAPA or GAPB or GAPA-2 or GAPB or GAPA or GAPC1 or GAPCP-1 or GAPCP-2 or PRK or GAPC2 or CP12-2 or GQT-2695 or GQT-2594 or GAPA-2 or GAPA or GAPB or GAPA-2 or GAPB or GAPA or GAPC1 or GAPCP-1 or GAPCP-2 or PRK or GAPC2 or CP12-2 or GQT-2695 or GQT-2594 or GAPA-2 or GAPA or GAPB or GAPA-2 or GAPB or GAPA or GAPC1 or GAPCP-1 or GAPCP-2.
- 3-phospho-D-glycerate + ATP ⇌ ADP + 1,3-bisphospho-D-glycerate in the cytosol. PHOSGLYPHOS-RXN (EC 2.7.2.3), encoded by PGK1 or AT1G56190 or GQT-1441 or GQT-675 or PGK or PGK1 or AT1G56190 or GQT-1441 or GQT-675 or PGK or PGK1 or AT1G56190 or GQT-1441 or GQT-675 or PGK or PGK1 or AT1G56190 or GQT-1441 or GQT-675 or PGK or PGK1 or AT1G56190 or GQT-1441 or GQT-675 or PGK or PGK1 or AT1G56190 or GQT-1441 or GQT-675 or PGK.
- β-D-fructofuranose + UDP-D-glucose ⇌ H+ + UDP + sucrose in the cytosol. Sucrose synthase (EC 2.4.1.13), encoded by SUS4 or SUS2 or SUS3 or SUS5 or GQT-78 or GQT-1272 or SUS6 or SUS1.
- NAD+ + ethanol ⇌ H+ + acetaldehyde + NADH in the cytosol. ethanol dehydrogenase (EC 1.1.1.1), encoded by SAG13 or GQT-1255 or GQT-1380 or GQT-1620 or GQT-1621 or GQT-1879 or GQT-2364 or GQT-2677 or GQT-2678 or AT1G32780 or AT1G22430 or AT1G64710 or AT4G22110 or AT5G42250 or AT1G22440 or AT5G24760 or HOT5 or 4CL1 or ADH1 or DRL1 or AT1G25460 or GQT-913 or GQT-1493 or GQT-2318 or GQT-914 or GQT-2253 or TKPR2 or AT1G09480 or 4CL3 or AT1G66800 or AT5G58490 or AT1G09510 or 4CL2 or AT1G09490 or AT1G51410 or AT1G09500 or AT5G19440 or GQT-3286 or SAG13 or GQT-1255 or GQT-1380 or GQT-1620 or GQT-1621 or GQT-1879 or GQT-2364 or GQT-2677 or GQT-2678 or AT1G32780 or AT1G22430 or AT1G64710 or AT4G22110 or AT5G42250 or AT1G22440 or AT5G24760 or HOT5 or 4CL1 or ADH1 or DRL1 or AT1G25460 or GQT-913 or GQT-1493 or GQT-2318 or GQT-914 or GQT-2253 or TKPR2 or AT1G09480 or 4CL3 or AT1G66800 or AT5G58490 or AT1G09510 or 4CL2 or AT1G09490 or AT1G51410 or AT1G09500 or AT5G19440 or GQT-3286 or SAG13 or GQT-1255 or GQT-1380 or GQT-1620 or GQT-1621 or GQT-1879 or GQT-2364 or GQT-2677 or GQT-2678 or AT1G32780 or AT1G22430 or AT1G64710 or AT4G22110 or AT5G42250 or AT1G22440 or AT5G24760 or HOT5 or 4CL1 or ADH1 or DRL1 or AT1G25460 or GQT-913 or GQT-1493 or GQT-2318 or GQT-914 or GQT-2253 or TKPR2 or AT1G09480 or 4CL3 or AT1G66800 or AT5G58490 or AT1G09510 or 4CL2 or AT1G09490 or AT1G51410 or AT1G09500 or AT5G19440 or GQT-3286 or SAG13 or GQT-1255 or GQT-1380 or GQT-1620 or GQT-1621 or GQT-1879 or GQT-2364 or GQT-2677 or GQT-2678 or AT1G32780 or AT1G22430 or AT1G64710 or AT4G22110 or AT5G42250 or AT1G22440 or AT5G24760 or HOT5 or 4CL1 or ADH1 or DRL1 or AT1G25460 or GQT-913 or GQT-1493 or GQT-2318 or GQT-914 or GQT-2253 or TKPR2 or AT1G09480 or 4CL3 or AT1G66800 or AT5G58490 or AT1G09510 or 4CL2 or AT1G09490 or AT1G51410 or AT1G09500 or AT5G19440 or GQT-3286.
- H+ + pyruvate + NADH → NAD+ + (S)-lactate in the cytosol. L-LACTATE-DEHYDROGENASE-RXN (EC 1.1.1.27), encoded by AT4G17260.
- H+ + α-D-glucose 1-phosphate + UTP ⇌ diphosphate + UDP-D-glucose in the cytosol. GLUC1PURIDYLTRANS-RXN (EC 2.7.7.9), encoded by UGP2 or GQT-1684 or UGP1 or GlcNAc1pUT2 or USP or UGP2 or GQT-1684 or UGP1 or GlcNAc1pUT2 or USP or UGP2 or GQT-1684 or UGP1 or GlcNAc1pUT2 or USP or UGP2 or GQT-1684 or UGP1 or GlcNAc1pUT2 or USP or UGP2 or GQT-1684 or UGP1 or GlcNAc1pUT2 or USP.
- H+ + pyruvate → acetaldehyde + CO2 in the cytosol. RXN-6161 (EC 4.1.1.1), encoded by PDC3 or AT5G01320 or AT4G33070 or PDC2 or PDC3 or AT5G01320 or AT4G33070 or PDC2 or PDC3 or AT5G01320 or AT4G33070 or PDC2.
- H+ + ADP + phosphoenolpyruvate → pyruvate + ATP in the cytosol. PEPDEPHOS-RXN (EC 2.7.1.40), encoded by PKP-BETA1 or PKp3 or AT3G55650 or AT5G56350 or AT5G63680 or AT3G25960 or AT4G26390 or AT3G55810 or AT2G36580 or AT3G04050 or AT3G49160 or AT5G08570 or AT3G52990 or GQT-436 or PKP-ALPHA or PKp3 or PKP-ALPHA or PKP-BETA1 or PKP-BETA1 or PKp3 or AT3G55650 or AT5G56350 or AT5G63680 or AT3G25960 or AT4G26390 or AT3G55810 or AT2G36580 or AT3G04050 or AT3G49160 or AT5G08570 or AT3G52990 or GQT-436 or PKP-ALPHA or PKp3 or PKP-ALPHA or PKP-BETA1 or PKP-BETA1 or PKp3 or AT3G55650 or AT5G56350 or AT5G63680 or AT3G25960 or AT4G26390 or AT3G55810 or AT2G36580 or AT3G04050 or AT3G49160 or AT5G08570 or AT3G52990 or GQT-436 or PKP-ALPHA or PKp3 or PKP-ALPHA or PKP-BETA1 or PKP-BETA1 or PKp3 or AT3G55650 or AT5G56350 or AT5G63680 or AT3G25960 or AT4G26390 or AT3G55810 or AT2G36580 or AT3G04050 or AT3G49160 or AT5G08570 or AT3G52990 or GQT-436 or PKP-ALPHA or PKp3 or PKP-ALPHA or PKP-BETA1 or PKP-BETA1 or PKp3 or AT3G55650 or AT5G56350 or AT5G63680 or AT3G25960 or AT4G26390 or AT3G55810 or AT2G36580 or AT3G04050 or AT3G49160 or AT5G08570 or AT3G52990 or GQT-436 or PKP-ALPHA or PKp3 or PKP-ALPHA or PKP-BETA1.
- H2O + pyruvate + ATP → 2 H+ + phosphoenolpyruvate + AMP + pI in the cytosol. PEPSYNTH-RXN (EC 2.7.9.2), no gene assigned.
- 2-phospho-D-glycerate ⇌ H2O + phosphoenolpyruvate in the cytosol. 2PGADEHYDRAT-RXN (EC 4.2.1.11), encoded by ENOC or LOS2 or ENO1 or ENOC or LOS2 or ENO1 or ENOC or LOS2 or ENO1 or ENOC or LOS2 or ENO1 or ENOC or LOS2 or ENO1 or ENOC or LOS2 or ENO1.
- H2O + fructose-1,6-bisphosphate → D-fructose 6-phosphate + pI in the cytosol. F16BDEPHOS-RXN (EC 3.1.3.11), encoded by AT5G64380 or GQT-118 or HCEF1 or FBP or AT5G64380 or GQT-118 or HCEF1 or FBP or AT5G64380 or GQT-118 or HCEF1 or FBP or AT5G64380 or GQT-118 or HCEF1 or FBP.
- α-D-glucose 1-phosphate ⇌ α-D-glucose 6-phosphate in the cytosol. PHOSPHOGLUCMUT-RXN (EC 5.4.2.2), encoded by PGM3 or AT1G70820 or PGM2 or AT5G17530 or GQT-1375 or GQT-1374 or GQT-1162 or GQT-1080 or PGM or PGM3 or AT1G70820 or PGM2 or AT5G17530 or GQT-1375 or GQT-1374 or GQT-1162 or GQT-1080 or PGM or PGM3 or AT1G70820 or PGM2 or AT5G17530 or GQT-1375 or GQT-1374 or GQT-1162 or GQT-1080 or PGM or PGM3 or AT1G70820 or PGM2 or AT5G17530 or GQT-1375 or GQT-1374 or GQT-1162 or GQT-1080 or PGM.
- α-D-glucose 6-phosphate → D-fructose 6-phosphate in the cytosol. RXN-6182 (EC 5.3.1.9), encoded by (PGI1) or (AT5G42740) or (PGI1).
- ADP + H+ + phosphoenolpyruvate → pyruvate + ATP in the chloroplast stroma. PEPDEPHOS-RXN (EC 2.7.1.40), encoded by PKP-BETA1 or PKp3 or AT3G55650 or AT5G56350 or AT5G63680 or AT3G25960 or AT4G26390 or AT3G55810 or AT2G36580 or AT3G04050 or AT3G49160 or AT5G08570 or AT3G52990 or GQT-436 or PKP-ALPHA or PKp3 or PKP-ALPHA or PKP-BETA1 or PKP-BETA1 or PKp3 or AT3G55650 or AT5G56350 or AT5G63680 or AT3G25960 or AT4G26390 or AT3G55810 or AT2G36580 or AT3G04050 or AT3G49160 or AT5G08570 or AT3G52990 or GQT-436 or PKP-ALPHA or PKp3 or PKP-ALPHA or PKP-BETA1 or PKP-BETA1 or PKp3 or AT3G55650 or AT5G56350 or AT5G63680 or AT3G25960 or AT4G26390 or AT3G55810 or AT2G36580 or AT3G04050 or AT3G49160 or AT5G08570 or AT3G52990 or GQT-436 or PKP-ALPHA or PKp3 or PKP-ALPHA or PKP-BETA1 or PKP-BETA1 or PKp3 or AT3G55650 or AT5G56350 or AT5G63680 or AT3G25960 or AT4G26390 or AT3G55810 or AT2G36580 or AT3G04050 or AT3G49160 or AT5G08570 or AT3G52990 or GQT-436 or PKP-ALPHA or PKp3 or PKP-ALPHA or PKP-BETA1 or PKP-BETA1 or PKp3 or AT3G55650 or AT5G56350 or AT5G63680 or AT3G25960 or AT4G26390 or AT3G55810 or AT2G36580 or AT3G04050 or AT3G49160 or AT5G08570 or AT3G52990 or GQT-436 or PKP-ALPHA or PKp3 or PKP-ALPHA or PKP-BETA1.
- 3-phospho-D-glycerate ⇌ 2-phospho-D-glycerate in the cytosol. 3PGAREARR-RXN (EC 5.4.2.1), encoded by iPGAM1 or iPGAM2 or AT1G22170 or PGM or AT3G50520 or GQT-2343 or AT3G30841 or AT5G04120 or AT4G09520 or iPGAM1 or iPGAM2 or AT1G22170 or PGM or AT3G50520 or GQT-2343 or AT3G30841 or AT5G04120 or AT4G09520 or iPGAM1 or iPGAM2 or AT1G22170 or PGM or AT3G50520 or GQT-2343 or AT3G30841 or AT5G04120 or AT4G09520 or iPGAM1 or iPGAM2 or AT1G22170 or PGM or AT3G50520 or GQT-2343 or AT3G30841 or AT5G04120 or AT4G09520 or iPGAM1 or iPGAM2 or AT1G22170 or PGM or AT3G50520 or GQT-2343 or AT3G30841 or AT5G04120 or AT4G09520 or iPGAM1 or iPGAM2 or AT1G22170 or PGM or AT3G50520 or GQT-2343 or AT3G30841 or AT5G04120 or AT4G09520.